Others in Yersinia enterocolitica subsp palearctica 556 8265
Subsystem of AGORA2 Yersinia enterocolitica subsp palearctica 556 8265, a genome-scale metabolic model of Yersinia enterocolitica subsp palearctica 556 8265, version 2.01. It holds 4 reactions and 5 genes.

1. NG,NG-Dimethyl-L-arginine dimethylamidohydrolase (DMLARGAH), EC 3.5.3.18
   NG,NG-Dimethyl-L-arginine + H2O <=> L-citrulline + Dimethylamine  (cytosol)
   Genes: YEPF_RS11315

2. NADPH protein-disulfide oxidoreductase (PRODTHLOX)
   NADP+ + Protein dithiol <=> H+ + NADPH + Protein disulfide  (cytosol)
   Genes: YEPF_RS06470

3. triphosphoribosyl-dephospho-CoA synthase (TPRDPCOAS)
   ATP + Dephospho-CoA + H+ <=> Adenine + 2-(5-triphosphoribosyl)-3-dephospho-CoA  (cytosol)
   Genes: WP_005162121.1 or YEPF_RS19825

4. Peptide-methionine thioredoxin-disulfide S-oxidoreductase (TRDOXOX)
   H2O + Peptide-L-methionine + Oxidized thioredoxin <=> Peptide-L-methionine (R)-S-oxide + Reduced thioredoxin  (cytosol)
   Genes: YEPF_RS12025